Geraniol degradation in Limosilactobacillus fermentum
Subsystem of Lactobacillus fermentum strain S6 (Tjmoutinho/Lactobacillus), a genome-scale metabolic model of Limosilactobacillus fermentum. It holds 4 reactions and 2 genes.
The model file names no subsystems; reactions are grouped by the subsystem or pathway that their identifiers have in BiGG, VMH, KEGG or MetaCyc, so a group may be only a fragment of its pathway.

reaction | equation | compartment | EC | gene rule | PMID
rxn07875 | H2O + NAD + Geranial <-> NADH + 2 H+ + Geranic acid | cytosol | 1.2.1.-, 1.2.1.86 | 1613_._134_._peg_._516 | -
rxn07876 | H2O + NAD + (R)-(+)-Citronellal <-> NADH + 2 H+ + Citronellate | cytosol | 1.2.1.- | 1613_._134_._peg_._516 | -
rxn07885 | H2O + NAD + (S)-(-)-Citronellal <-> NADH + 2 H+ + Citronellate | cytosol | 1.2.1.- | 1613_._134_._peg_._516 | -
3-hydroxy-5-methylhex-4-enoyl-CoA:NAD+ oxidoreductase | NAD + 3-Hydroxy-5-methylhex-4-enoyl-CoA <-> NADH + H+ + 5-Methyl-3-oxo-4-hexenoyl-CoA | cytosol | 1.1.1.35 | 1613_._134_._peg_._1373 | -